SRR9206453.asm1 (Gibbons-Lab/2021_microbiome_course_data): Alternate Carbon and Nitrogen source, D Amino acids Metabolism
Organism: an organism or community that the file does not name
3 reactions and 1 gene.
The model file names no subsystems; reactions are grouped by the subsystem or pathway that their identifiers have in BiGG, VMH, KEGG or MetaCyc, so a group may be only a fragment of its pathway.

1. Cysteine racemase (DLCYSR)
   L-Cysteine ⇌ D-Cysteine  (cytosol)
   Genes: k141_58_40

2. Methionine racemase (DLMETR)
   L-Methionine ⇌ D-Methionine  (cytosol)
   Genes: k141_58_40

3. D Amino acid dehydrogenase  D met (DAAD4)
   FAD + H2O + D-Methionine → 2-keto-4-methylthiobutyrate + FADH2 + Ammonium  (cytosol)